# Cardiolipin Biosynthesis CL(16:1(9Z)/18:4(6Z,9Z,12Z,15Z)/16:0/20:5(5Z,8Z,11Z,14Z,17Z)) (SMP0210419)

Organism: Homo sapiens
Category: Metabolic

## Reactions among these elements
1. Dihydroxyacetone phosphate + NADH => Glycerol 3-phosphate + NAD; catalyst: Glycerol-3-phosphate dehydrogenase [NAD(+)], cytoplasmic (GPD1)
2. LysoPA(16:1(9Z)/0:0) + Stearidonoyl-CoA => Coenzyme A + PA(16:1(9Z)/18:4(6Z,9Z,12Z,15Z)); catalyst: 1-Acyl-sn-glycerol-3-phosphate acyltransferase epsilon

## Proteins
Glycerol-3-phosphate dehydrogenase [NAD(+)], cytoplasmic (GPD1, P21695); 1-Acyl-sn-glycerol-3-phosphate acyltransferase epsilon (AGPAT5, Q9NUQ2); Phosphatidate cytidylyltransferase 2 (CDS2, O95674); CDP-diacylglycerol--glycerol-3-phosphate 3-phosphatidyltransferase, mitochondrial (PGS1, Q32NB8); Phosphatidylglycerophosphatase and protein-tyrosine phosphatase 1 (PTPMT1, Q8WUK0); Cardiolipin synthase (CRLS1, Q9UJA2); Glycerol-3-phosphate acyltransferase

## Genes in the diagram
GPAM

## Metabolites
CDP-DG(16:0/20:5(5Z,8Z,11Z,14Z,17Z)); Coenzyme A; Cytidine monophosphate; Cytidine triphosphate; Dihydroxyacetone phosphate; Glycerol 3-phosphate; Hydrogen Ion; LysoPA(16:1(9Z)/0:0); NAD; NADH; PA(16:1(9Z)/18:4(6Z,9Z,12Z,15Z)); PG(16:0/16:0); Phosphate; Pyrophosphate; Stearidonoyl-CoA; Water

## Description
Cardiolipin (CL) is an important component of the inner mitochondrial membrane where it constitutes about 20% of the total lipid composition. It is essential for the optimal function of numerous enzymes that are involved in mitochondrial energy metabolism (Wikipedia). Cardiolipin biosynthesis occurs mainly in the mitochondria, but there also exists an alternative synthesis route for CDP-diacylglycerol that takes place in the endoplasmic reticulum. This second route may supplement this pathway. All membrane-localized enzymes are coloured dark green in the image. First, dihydroxyacetone phosphate (or glycerone phosphate) from glycolysis is used by the cytosolic enzyme glycerol-3-phosphate dehydrogenase [NAD(+)] to synthesize sn-glycerol 3-phosphate. Second, the mitochondrial outer membrane enzyme glycerol-3-phosphate acyltransferase esterifies an acyl-group to the sn-1 position of sn-glycerol 3-phosphate to form 1-acyl-sn-glycerol 3-phosphate (lysophosphatidic acid or LPA). Third, the enzyme 1-acyl-sn-glycerol-3-phosphate acyltransferase converts LPA into phosphatidic acid (PA or 1,2-diacyl-sn-glycerol 3-phosphate) by esterifying an acyl-group to the sn-2 position of the glycerol backbone. PA is then transferred to the inner mitochondrial membrane to continue cardiolipin synthesis. Fourth, magnesium-dependent phosphatidate cytidylyltransferase catalyzes the conversion of PA into CDP-diacylglycerol. Fifth, CDP-diacylglycerol--glycerol-3-phosphate 3-phosphatidyltransferase synthesizes phosphatidylglycerophosphate (PGP). Sixth, phosphatidylglycerophosphatase and protein-tyrosine phosphatase dephosphorylates PGP to form phosphatidylglycerol (PG). Last, cardiolipin synthase catalyzes the synthesis of cardiolipin by transferring a phosphatidyl group from a second CDP-diacylglycerol to PG. It requires a divalent metal cation cofactor.

## References
PMID 16678169, PMID 21173190, PMID 22409430, PMID 18238778, PMID 24549054, PMID 7772607, PMID 14702039, PMID 17974005